One subsystem of AGORA2 Klebsiella pneumoniae subsp pneumoniae Ecl8, a genome-scale metabolic model of Klebsiella pneumoniae subsp pneumoniae Ecl8, version 2.01: 5 reactions and 9 genes.
Reactions are grouped by the subsystem they have in other AGORA2 strains.

1. Cystathionine Gamma-Lyase, EC 4.4.1.1
   H2O + selenomethionine ⇌ 2-Oxobutanoate + Methaneselenol + Ammonium  (cytoplasm)
   Genes: 1226680.3.4138.peg
   KEGG R04770

2. Se-Adenosylselenohomocysteine Hydrolase, EC 3.3.1.1
   H2O + Se-Adenosylselenohomocysteine → Adenosine + Selenohomocysteine  (cytoplasm)
   Genes: WP_016946574.1 or WP_002893884.1 or BN373_RS20540
   MetaNetX MNXR4794

3. Selanocystathionine Beta-Synthase, EC 4.2.1.22
   Selenohomocysteine + L-serine → H2O + Selenocystathionine  (cytoplasm)
   Genes: WP_014599261.1 or BN373_RS04695
   MetaNetX MNXR4803

4. Selenophosphate Synthase, EC 2.7.9.3
   ATP + H2O + Selenide → AMP + phosphate + Selenophosphate  (cytoplasm)
   Genes: BN373_RS15500 or WP_002920552.1
   MetaNetX MNXR84186

5. selenocysteine synthase, EC 2.9.1.1
   Selenophosphate + L-Seryl-tRNA(Sec) → H+ + phosphate + L-Selenocysteinyl-tRNA(Sec)  (cytoplasm)
   Genes: WP_004151211.1

Subsystem: Selenoamino acid metabolism